A KEGG organism pathway
Organism: Halothece sp. PCC 7418 (Prokaryotes > Bacteria > Cyanobacteriota > Halothece)
Projected from a reference pathway through KEGG orthologs, so not all of it need apply to this organism.

## Reaction sequence 1
1) Acetyl-[acyl-carrier protein] + Malonyl-[acyl-carrier protein] => Acetoacetyl-[acp]. Acetyl-[acyl-carrier protein] + Malonyl-[acyl-carrier protein] <=> Acetoacetyl-[acp] + CO2 + Acyl-carrier protein (R04355, EC 2.3.1.179). Catalysed by 3-oxoacyl-[acyl-carrier-protein] synthase II: PCC7418_0524, PCC7418_2385.
2) Acetoacetyl-[acp] => (3R)-3-Hydroxybutanoyl-[acyl-carrier protein]. (3R)-3-Hydroxybutanoyl-[acyl-carrier protein] + NADP+ <=> Acetoacetyl-[acp] + NADPH + H+ (R04533, EC 1.1.1.100). Catalysed by 3-oxoacyl-[acyl-carrier protein] reductase: PCC7418_0378.
3) (3R)-3-Hydroxybutanoyl-[acyl-carrier protein] => But-2-enoyl-[acyl-carrier protein]. (3R)-3-Hydroxybutanoyl-[acyl-carrier protein] <=> But-2-enoyl-[acyl-carrier protein] + H2O (R04428, EC 4.2.1.59). Catalysed by 3-hydroxyacyl-[acyl-carrier-protein] dehydratase: PCC7418_2497.
4) But-2-enoyl-[acyl-carrier protein] => Butyryl-[acp]. Butyryl-[acp] + NAD+ <=> But-2-enoyl-[acyl-carrier protein] + NADH + H+ (R04429, EC 1.3.1.9). Catalysed by enoyl-[acyl-carrier protein] reductase I: PCC7418_2956. Alternatively: Butyryl-[acp] + NADP+ <=> But-2-enoyl-[acyl-carrier protein] + NADPH + H+ (R04430, EC 1.3.1.10). Catalysed by enoyl-[acyl-carrier protein] reductase I: PCC7418_2956.
5) Butyryl-[acp] + Malonyl-[acyl-carrier protein] => 3-Oxohexanoyl-[acp]. Butyryl-[acp] + Malonyl-[acyl-carrier protein] <=> 3-Oxohexanoyl-[acp] + CO2 + Acyl-carrier protein (R04952, EC 2.3.1.179). Catalysed by 3-oxoacyl-[acyl-carrier-protein] synthase II: PCC7418_0524, PCC7418_2385.
6) 3-Oxohexanoyl-[acp] => (3R)-3-Hydroxyhexanoyl-[acyl-carrier protein]. (3R)-3-Hydroxyhexanoyl-[acyl-carrier protein] + NADP+ <=> 3-Oxohexanoyl-[acp] + NADPH + H+ (R04953, EC 1.1.1.100). Catalysed by 3-oxoacyl-[acyl-carrier protein] reductase: PCC7418_0378.
7) (3R)-3-Hydroxyhexanoyl-[acyl-carrier protein] => trans-Hex-2-enoyl-[acp]. (3R)-3-Hydroxyhexanoyl-[acyl-carrier protein] <=> trans-Hex-2-enoyl-[acp] + H2O (R04954, EC 4.2.1.59). Catalysed by 3-hydroxyacyl-[acyl-carrier-protein] dehydratase: PCC7418_2497.
8) trans-Hex-2-enoyl-[acp] => Hexanoyl-[acp]. Hexanoyl-[acp] + NAD+ <=> trans-Hex-2-enoyl-[acp] + NADH + H+ (R04955, EC 1.3.1.9). Catalysed by enoyl-[acyl-carrier protein] reductase I: PCC7418_2956. Alternatively: Hexanoyl-[acp] + NADP+ <=> trans-Hex-2-enoyl-[acp] + NADPH + H+ (R04956, EC 1.3.1.10). Catalysed by enoyl-[acyl-carrier protein] reductase I: PCC7418_2956.
9) Hexanoyl-[acp] + Malonyl-[acyl-carrier protein] => 3-Oxooctanoyl-[acp]. Hexanoyl-[acp] + Malonyl-[acyl-carrier protein] <=> 3-Oxooctanoyl-[acp] + CO2 + Acyl-carrier protein (R04957, EC 2.3.1.179). Catalysed by 3-oxoacyl-[acyl-carrier-protein] synthase II: PCC7418_0524, PCC7418_2385.
10) 3-Oxooctanoyl-[acp] => (3R)-3-Hydroxyoctanoyl-[acyl-carrier protein]. (3R)-3-Hydroxyoctanoyl-[acyl-carrier protein] + NADP+ <=> 3-Oxooctanoyl-[acp] + NADPH + H+ (R04536, EC 1.1.1.100). Catalysed by 3-oxoacyl-[acyl-carrier protein] reductase: PCC7418_0378.
11) (3R)-3-Hydroxyoctanoyl-[acyl-carrier protein] => trans-Oct-2-enoyl-[acp]. (3R)-3-Hydroxyoctanoyl-[acyl-carrier protein] <=> trans-Oct-2-enoyl-[acp] + H2O (R04537, EC 4.2.1.59). Catalysed by 3-hydroxyacyl-[acyl-carrier-protein] dehydratase: PCC7418_2497.
12) trans-Oct-2-enoyl-[acp] => Octanoyl-[acp]. Octanoyl-[acp] + NAD+ <=> trans-Oct-2-enoyl-[acp] + NADH + H+ (R04958, EC 1.3.1.9). Catalysed by enoyl-[acyl-carrier protein] reductase I: PCC7418_2956. Alternatively: Octanoyl-[acp] + NADP+ <=> trans-Oct-2-enoyl-[acp] + NADPH + H+ (R04959, EC 1.3.1.10). Catalysed by enoyl-[acyl-carrier protein] reductase I: PCC7418_2956.
13) Octanoyl-[acp] + Malonyl-[acyl-carrier protein] => 3-Oxodecanoyl-[acp]. Octanoyl-[acp] + Malonyl-[acyl-carrier protein] <=> 3-Oxodecanoyl-[acp] + CO2 + Acyl-carrier protein (R04960, EC 2.3.1.179). Catalysed by 3-oxoacyl-[acyl-carrier-protein] synthase II: PCC7418_0524, PCC7418_2385.
14) 3-Oxodecanoyl-[acp] => (3R)-3-Hydroxydecanoyl-[acyl-carrier protein]. (3R)-3-Hydroxydecanoyl-[acyl-carrier protein] + NADP+ <=> 3-Oxodecanoyl-[acp] + NADPH (R04534, EC 1.1.1.100). Catalysed by 3-oxoacyl-[acyl-carrier protein] reductase: PCC7418_0378.
15) (3R)-3-Hydroxydecanoyl-[acyl-carrier protein] => trans-Dec-2-enoyl-[acp]. (3R)-3-Hydroxydecanoyl-[acyl-carrier protein] <=> trans-Dec-2-enoyl-[acp] + H2O (R04535, EC 4.2.1.59). Catalysed by 3-hydroxyacyl-[acyl-carrier-protein] dehydratase: PCC7418_2497.
16) trans-Dec-2-enoyl-[acp] => Decanoyl-[acp]. Decanoyl-[acp] + NAD+ <=> trans-Dec-2-enoyl-[acp] + NADH + H+ (R04961, EC 1.3.1.9). Catalysed by enoyl-[acyl-carrier protein] reductase I: PCC7418_2956. Alternatively: Decanoyl-[acp] + NADP+ <=> trans-Dec-2-enoyl-[acp] + NADPH + H+ (R04962, EC 1.3.1.10). Catalysed by enoyl-[acyl-carrier protein] reductase I: PCC7418_2956.
17) Decanoyl-[acp] + Malonyl-[acyl-carrier protein] => 3-Oxododecanoyl-[acp]. Decanoyl-[acp] + Malonyl-[acyl-carrier protein] <=> 3-Oxododecanoyl-[acp] + CO2 + Acyl-carrier protein (R04963, EC 2.3.1.179). Catalysed by 3-oxoacyl-[acyl-carrier-protein] synthase II: PCC7418_0524, PCC7418_2385.
18) 3-Oxododecanoyl-[acp] => (3R)-3-Hydroxydodecanoyl-[acyl-carrier protein]. (3R)-3-Hydroxydodecanoyl-[acyl-carrier protein] + NADP+ <=> 3-Oxododecanoyl-[acp] + NADPH + H+ (R04964, EC 1.1.1.100). Catalysed by 3-oxoacyl-[acyl-carrier protein] reductase: PCC7418_0378.
19) (3R)-3-Hydroxydodecanoyl-[acyl-carrier protein] => trans-Dodec-2-enoyl-[acp]. (3R)-3-Hydroxydodecanoyl-[acyl-carrier protein] <=> trans-Dodec-2-enoyl-[acp] + H2O (R04965, EC 4.2.1.59). Catalysed by 3-hydroxyacyl-[acyl-carrier-protein] dehydratase: PCC7418_2497.
20) trans-Dodec-2-enoyl-[acp] => Dodecanoyl-[acyl-carrier protein]. Dodecanoyl-[acyl-carrier protein] + NAD+ <=> trans-Dodec-2-enoyl-[acp] + NADH + H+ (R04724, EC 1.3.1.9). Catalysed by enoyl-[acyl-carrier protein] reductase I: PCC7418_2956. Alternatively: Dodecanoyl-[acyl-carrier protein] + NADP+ <=> trans-Dodec-2-enoyl-[acp] + NADPH + H+ (R04725, EC 1.3.1.10). Catalysed by enoyl-[acyl-carrier protein] reductase I: PCC7418_2956.
21) Dodecanoyl-[acyl-carrier protein] + Malonyl-[acyl-carrier protein] => 3-Oxotetradecanoyl-[acp]. Dodecanoyl-[acyl-carrier protein] + Malonyl-[acyl-carrier protein] <=> 3-Oxotetradecanoyl-[acp] + CO2 + Acyl-carrier protein (R04726, EC 2.3.1.179). Catalysed by 3-oxoacyl-[acyl-carrier-protein] synthase II: PCC7418_0524, PCC7418_2385.
22) 3-Oxotetradecanoyl-[acp] => (3R)-3-Hydroxytetradecanoyl-[acyl-carrier protein]. (3R)-3-Hydroxytetradecanoyl-[acyl-carrier protein] + NADP+ <=> 3-Oxotetradecanoyl-[acp] + NADPH + H+ (R04566, EC 1.1.1.100). Catalysed by 3-oxoacyl-[acyl-carrier protein] reductase: PCC7418_0378.
23) (3R)-3-Hydroxytetradecanoyl-[acyl-carrier protein] => trans-Tetradec-2-enoyl-[acp]. (3R)-3-Hydroxytetradecanoyl-[acyl-carrier protein] <=> trans-Tetradec-2-enoyl-[acp] + H2O (R04568, EC 4.2.1.59). Catalysed by 3-hydroxyacyl-[acyl-carrier-protein] dehydratase: PCC7418_2497.
24) trans-Tetradec-2-enoyl-[acp] => Tetradecanoyl-[acp]. Tetradecanoyl-[acp] + NAD+ <=> trans-Tetradec-2-enoyl-[acp] + NADH + H+ (R04966, EC 1.3.1.9). Catalysed by enoyl-[acyl-carrier protein] reductase I: PCC7418_2956. Alternatively: Tetradecanoyl-[acp] + NADP+ <=> trans-Tetradec-2-enoyl-[acp] + NADPH + H+ (R04967, EC 1.3.1.10). Catalysed by enoyl-[acyl-carrier protein] reductase I: PCC7418_2956.
25) Tetradecanoyl-[acp] + Malonyl-[acyl-carrier protein] => 3-Oxohexadecanoyl-[acp]. Tetradecanoyl-[acp] + Malonyl-[acyl-carrier protein] <=> 3-Oxohexadecanoyl-[acp] + CO2 + Acyl-carrier protein (R04968, EC 2.3.1.179). Catalysed by 3-oxoacyl-[acyl-carrier-protein] synthase II: PCC7418_0524, PCC7418_2385.
26) 3-Oxohexadecanoyl-[acp] => (3R)-3-Hydroxypalmitoyl-[acyl-carrier protein]. (3R)-3-Hydroxypalmitoyl-[acyl-carrier protein] + NADP+ <=> 3-Oxohexadecanoyl-[acp] + NADPH + H+ (R04543, EC 1.1.1.100). Catalysed by 3-oxoacyl-[acyl-carrier protein] reductase: PCC7418_0378.
27) (3R)-3-Hydroxypalmitoyl-[acyl-carrier protein] => trans-Hexadec-2-enoyl-[acp]. (3R)-3-Hydroxypalmitoyl-[acyl-carrier protein] <=> trans-Hexadec-2-enoyl-[acp] + H2O (R04544, EC 4.2.1.59). Catalysed by 3-hydroxyacyl-[acyl-carrier-protein] dehydratase: PCC7418_2497.
28) trans-Hexadec-2-enoyl-[acp] => Hexadecanoyl-[acp]. Hexadecanoyl-[acp] + NAD+ <=> trans-Hexadec-2-enoyl-[acp] + NADH + H+ (R04969, EC 1.3.1.9). Catalysed by enoyl-[acyl-carrier protein] reductase I: PCC7418_2956. Alternatively: Hexadecanoyl-[acp] + NADP+ <=> trans-Hexadec-2-enoyl-[acp] + NADPH + H+ (R04970, EC 1.3.1.10). Catalysed by enoyl-[acyl-carrier protein] reductase I: PCC7418_2956.

## Reaction sequence 2 (genes listed for only part of it)
1) Acetyl-CoA => Malonyl-CoA. ATP + Acetyl-CoA + HCO3- <=> ADP + Orthophosphate + Malonyl-CoA (R00742, EC 6.4.1.2). Catalysed by acetyl-CoA carboxylase, biotin carboxylase subunit: PCC7418_3279; acetyl-CoA carboxylase carboxyl transferase subunit alpha: PCC7418_0959; acetyl-CoA carboxylase carboxyl transferase subunit beta: PCC7418_0194; acetyl-CoA carboxylase biotin carboxyl carrier protein: PCC7418_2927.
2) Malonyl-CoA => Malonyl-[acyl-carrier protein]. Malonyl-CoA + Acyl-carrier protein <=> CoA + Malonyl-[acyl-carrier protein] (R01626, EC 2.3.1.39). Catalysed by [acyl-carrier-protein] S-malonyltransferase: PCC7418_3416.
3) From the substrate of step 1: Acetyl-CoA => Acetyl-[acyl-carrier protein]. Reaction R01624. No gene is listed for this step.
4) Acetyl-[acyl-carrier protein] + Malonyl-[acyl-carrier protein] => Acetoacetyl-[acp]. Reaction R04355 (PCC7418_0524, PCC7418_2385), as in step 1 of reaction sequence 1.
Alternative to steps 3-4: Acetyl-CoA + Malonyl-[acyl-carrier protein] => Acetoacetyl-[acp]. Acetyl-CoA + Malonyl-[acyl-carrier protein] <=> Acetoacetyl-[acp] + CoA + CO2 (R10707, EC 2.3.1.180). Catalysed by 3-oxoacyl-[acyl-carrier-protein] synthase III: PCC7418_3417.

## Further reactions
Hexadecanoic acid => Palmitoyl-CoA. ATP + Hexadecanoic acid + CoA <=> AMP + Palmitoyl-CoA + Diphosphate (R01280, EC 6.2.1.3). Catalysed by long-chain-fatty-acid---CoA ligase: PCC7418_3702.
Hexadecanoyl-[acp] => 3-Oxostearoyl-[acp]. Hexadecanoyl-[acp] + Malonyl-[acyl-carrier protein] <=> 3-Oxostearoyl-[acp] + Acyl-carrier protein + CO2 (R07762, EC 2.3.1.179). Catalysed by 3-oxoacyl-[acyl-carrier-protein] synthase II: PCC7418_0524, PCC7418_2385.
3-Oxostearoyl-[acp] => (3R)-3-Hydroxyoctadecanoyl-[acyl-carrier protein]. 3-Oxostearoyl-[acp] + NADPH + H+ <=> (3R)-3-Hydroxyoctadecanoyl-[acyl-carrier protein] + NADP+ (R07763, EC 1.1.1.100). Catalysed by 3-oxoacyl-[acyl-carrier protein] reductase: PCC7418_0378.
(3R)-3-Hydroxyoctadecanoyl-[acyl-carrier protein] => (2E)-Octadecenoyl-[acp]. (3R)-3-Hydroxyoctadecanoyl-[acyl-carrier protein] <=> (2E)-Octadecenoyl-[acp] + H2O (R07764, EC 2.3.1.-, 4.2.1.-). Catalysed by 3-hydroxyacyl-[acyl-carrier-protein] dehydratase: PCC7418_2497.
(2E)-Octadecenoyl-[acp] => Octadecanoyl-[acyl-carrier protein]. (2E)-Octadecenoyl-[acp] + NADH + H+ <=> Octadecanoyl-[acyl-carrier protein] + NAD+ (R07765, EC 1.3.1.9). Catalysed by enoyl-[acyl-carrier protein] reductase I: PCC7418_2956.

The pathway described above: Fatty acid metabolism - Halothece sp. PCC 7418
KEGG pathway hao01212
Class: Pathway map

## Modules complete in this genome
beta-Oxidation, acyl-CoA synthesis (M00086)
Fatty acid biosynthesis, initiation (M00082)
Fatty acid biosynthesis, elongation (M00083)
